bin_19_unicycler (gzampieri/coco_paper): Valine, leucine, and isoleucine metabolism
Organism: an organism or community that the file does not name
3 reactions and 1 gene.
The model file names no subsystems; reactions are grouped by the subsystem or pathway that their identifiers have in BiGG, VMH, KEGG or MetaCyc, so a group may be only a fragment of its pathway.

1. Isoleucine transaminase, EC 2.6.1.42
   2-Oxoglutarate + L-Isoleucine ⇌ (S)-3-Methyl-2-oxopentanoate + L-Glutamate  (cytosol)
   Genes: bin_19_unicycler__10_6

2. Leucine transaminase, EC 2.6.1.67
   2-Oxoglutarate + L-Leucine ⇌ 4-Methyl-2-oxopentanoate + L-Glutamate  (cytosol)
   Genes: bin_19_unicycler__10_6

3. Valine transaminase, EC 2.6.1.6
   2-Oxoglutarate + L-Valine ⇌ 3-Methyl-2-oxobutanoate + L-Glutamate  (cytosol)
   Genes: bin_19_unicycler__10_6